A KEGG organism pathway
Organism: Arthrobacter sp. 7749 (Prokaryotes > Bacteria > Actinomycetota > Arthrobacter)
Derived from the reference map by orthology, which does not show that the pathway is active here.

Reactions:
* Daidzin => Daidzein. Daidzin + H2O <=> Daidzein + beta-D-Glucose (R13051, EC 3.2.1.21). Catalysed by beta-glucosidase: CGQ24_05375, CGQ24_17150.
* Genistin => Genistein. Genistin + H2O <=> Genistein + beta-D-Glucose (R13052, EC 3.2.1.21). Catalysed by beta-glucosidase: CGQ24_05375, CGQ24_17150.
* Isoquercitrin => Quercetin. Isoquercitrin + H2O <=> Quercetin + beta-D-Glucose (R13065, EC 3.2.1.21). Catalysed by beta-glucosidase: CGQ24_05375, CGQ24_17150.
* Naringenin 7-O-beta-D-glucoside => Naringenin. Naringenin 7-O-beta-D-glucoside + H2O <=> Naringenin + beta-D-Glucose (R13081, EC 3.2.1.21). Catalysed by beta-glucosidase: CGQ24_05375, CGQ24_17150.

The pathway described above: Degradation of flavonoids - Arthrobacter sp. 7749
KEGG pathway artq00946
Class: Metabolism > Biosynthesis of other secondary metabolites

Flavonoids are polyphenolic compounds with the C6-C3-C6 skeleton structure. Natural flavonoids, including their O-glycoside and C-glycoside forms, are synthesized as plant secondary metabolites and thus ubiquitously found in foods of plant origin. Because of the potential health benefits of dietary flavonoids, there has been much interest in characterizing the involvement of gut microbiome and identifying key metabolites and their interactions. For example, equol metabolized from soy products is known to have estrogenic activity.
